One carbon pool by folate - Cereibacter sphaeroides 2.4.1
KEGG pathway rsp00670
Organism: Cereibacter sphaeroides 2.4.1 (Prokaryotes > Bacteria > Alphaproteobacteria > Cereibacter)
Genes are placed on KEGG's reference pathway by orthology. The organism may not use every step.
Class: Metabolism > Metabolism of cofactors and vitamins

C1-unit interconversion, prokaryotes (module M00140, complete in this genome)
Step 1: Tetrahydrofolate <=> 5,10-Methylenetetrahydrofolate. 5,10-Methylenetetrahydrofolate + Glycine + H2O <=> Tetrahydrofolate + L-Serine (R00945, EC 2.1.2.1). Catalysed by glycine hydroxymethyltransferase: SHMT (RSP_0823).
Step 2: 5,10-Methylenetetrahydrofolate <=> 5,10-Methenyltetrahydrofolate. 5,10-Methylenetetrahydrofolate + NADP+ <=> 5,10-Methenyltetrahydrofolate + NADPH (R01220, EC 1.5.1.5). Catalysed by methylenetetrahydrofolate dehydrogenase (NADP+) / methenyltetrahydrofolate cyclohydrolase: 5 (RSP_0661).
Step 3: 5,10-Methenyltetrahydrofolate <=> 10-Formyltetrahydrofolate. 5,10-Methenyltetrahydrofolate + H2O <=> 10-Formyltetrahydrofolate + H+ (R01655, EC 3.5.4.9). Catalysed by methylenetetrahydrofolate dehydrogenase (NADP+) / methenyltetrahydrofolate cyclohydrolase: 5.
Step 4: 10-Formyltetrahydrofolate <=> Tetrahydrofolate. Tetrahydrofolate + Formate + ATP <=> ADP + Orthophosphate + 10-Formyltetrahydrofolate (R00943, EC 6.3.4.3). Catalysed by formate--tetrahydrofolate ligase: RSP_0663.

Betaine biosynthesis, choline => betaine (module M00555, complete in this genome)
Step 1: Choline => Betaine aldehyde. Choline + Acceptor <=> Betaine aldehyde + Reduced acceptor (R01025, EC 1.1.99.1). Catalysed by choline dehydrogenase: betA (RSP_2184).
Step 2: Betaine aldehyde => Betaine. Betaine aldehyde + NAD+ + H2O <=> Betaine + NADH + 2 H+ (R02565, EC 1.2.1.8). Catalysed by betaine-aldehyde dehydrogenase: betB (RSP_2183). Alternatively: Betaine aldehyde + NADP+ + H2O <=> Betaine + NADPH + 2 H+ (R02566, EC 1.2.1.8). Catalysed by betaine-aldehyde dehydrogenase: betB.

Methionine degradation (module M00035, partly present)
Step 1: L-Methionine => S-Adenosyl-L-methionine. Orthophosphate + Diphosphate + S-Adenosyl-L-methionine <=> ATP + L-Methionine + H2O (R00177, EC 2.5.1.6). Catalysed by S-adenosylmethionine synthetase: metK (RSP_3595).
Step 2: S-Adenosyl-L-methionine => S-Adenosyl-L-homocysteine. S-Adenosyl-L-methionine + DNA cytosine <=> S-Adenosyl-L-homocysteine + 5-Methylcytosine in DNA (R04858, EC 2.1.1.37). Catalysed by DNA (cytosine-5)-methyltransferase 1: RSP_3758.
Step 3: S-Adenosyl-L-homocysteine => L-Homocysteine. S-Adenosyl-L-homocysteine + H2O <=> Adenosine + L-Homocysteine (R00192, EC 3.13.2.1). Catalysed by adenosylhomocysteinase: ahcY (RSP_1514).
Step 4: L-Serine + L-Homocysteine => L-Cystathionine. Reaction R01290. No gene is listed for this step.

Further reactions
- N,N-Dimethylglycine => Sarcosine. N,N-Dimethylglycine + Tetrahydrofolate + Electron-transferring flavoprotein <=> Sarcosine + 5,10-Methylenetetrahydrofolate + Reduced electron-transferring flavoprotein (R01565, EC 1.5.8.4). Catalysed by dimethylglycine dehydrogenase: RSP_3566.
- 5-Methyltetrahydrofolate <=> Tetrahydrofolate. 5-Methyltetrahydrofolate + L-Homocysteine <=> Tetrahydrofolate + L-Methionine (R00946, EC 2.1.1.13). Catalysed by 5-methyltetrahydrofolate--homocysteine methyltransferase: RSP_2124, RSP_2768, RSP_3346, RSP_3347.
- Tetrahydrofolate <=> 5,10-Methylenetetrahydrofolate. [Protein]-S8-aminomethyldihydrolipoyllysine + Tetrahydrofolate <=> Dihydrolipoylprotein + 5,10-Methylenetetrahydrofolate + Ammonia (R04125, EC 2.1.2.10). Catalysed by glycine cleavage system T protein (aminomethyltransferase): gcvT (RSP_2193).
- 5,10-Methylenetetrahydrofolate <=> Dihydrofolate. dUMP + 5,10-Methylenetetrahydrofolate <=> Dihydrofolate + dTMP (R02101, EC 2.1.1.45). Catalysed by thymidylate synthase: RSP_0390.
- Dihydrofolate <=> Tetrahydrofolate. Tetrahydrofolate + NAD+ <=> Dihydrofolate + NADH + H+ (R00936, EC 1.5.1.3). Catalysed by dihydrofolate reductase: folA (RSP_0389).
- Dihydrofolate <=> Tetrahydrofolate. Tetrahydrofolate + NADP+ <=> Dihydrofolate + NADPH + H+ (R00939, EC 1.5.1.3). Catalysed by dihydrofolate reductase: folA.
- 5,10-Methylenetetrahydrofolate => 5-Methyltetrahydrofolate. 5-Methyltetrahydrofolate + NAD+ <=> 5,10-Methylenetetrahydrofolate + NADH + H+ (R07168, EC 1.5.1.54). Catalysed by methylenetetrahydrofolate reductase (NADH): metF (RSP_2172), RSP_2769.
- 5,10-Methenyltetrahydrofolate => Folinic acid. Folinic acid <=> 5,10-Methenyltetrahydrofolate + H2O (R02300, EC 2.1.2.10). Catalysed by glycine cleavage system T protein (aminomethyltransferase): gcvT.
- Folinic acid => 5,10-Methenyltetrahydrofolate. ATP + Folinic acid + H+ <=> ADP + Orthophosphate + 5,10-Methenyltetrahydrofolate (R02301, EC 6.3.3.2). Catalysed by 5-formyltetrahydrofolate cyclo-ligase: RSP_1898.
- 5,10-Methenyltetrahydrofolate => Tetrahydrofolate. 5'-Phosphoribosylglycinamide + 5,10-Methenyltetrahydrofolate + H2O <=> 5'-Phosphoribosyl-N-formylglycinamide + Tetrahydrofolate (R04326, EC 2.1.2.2). Catalysed by phosphoribosylglycinamide formyltransferase 1: RSP_1970.
- 10-Formyltetrahydrofolate => Tetrahydrofolate. 10-Formyltetrahydrofolate + H2O <=> Formate + Tetrahydrofolate (R00944, EC 3.5.1.10). Catalysed by formyltetrahydrofolate deformylase: purU (RSP_0944).
- 10-Formyltetrahydrofolate <=> Tetrahydrofolate. 10-Formyltetrahydrofolate + 5'-Phosphoribosylglycinamide <=> Tetrahydrofolate + 5'-Phosphoribosyl-N-formylglycinamide (R04325, EC 2.1.2.2). Catalysed by phosphoribosylglycinamide formyltransferase 1: RSP_1970.
- 10-Formyltetrahydrofolate <=> Tetrahydrofolate. 10-Formyltetrahydrofolate + 1-(5'-Phosphoribosyl)-5-amino-4-imidazolecarboxamide <=> Tetrahydrofolate + 1-(5'-Phosphoribosyl)-5-formamido-4-imidazolecarboxamide (R04560, EC 2.1.2.3). Catalysed by phosphoribosylaminoimidazolecarboxamide formyltransferase / IMP cyclohydrolase: purH (RSP_1100).
- Folate => Tetrahydrofolate. Tetrahydrofolate + 2 NAD+ <=> Folate + 2 NADH + 2 H+ (R00937, EC 1.5.1.3). Catalysed by dihydrofolate reductase: folA.
- Folate => Tetrahydrofolate. Tetrahydrofolate + 2 NADP+ <=> Folate + 2 NADPH + 2 H+ (R00940, EC 1.5.1.3). Catalysed by dihydrofolate reductase: folA.
- Folate <=> Dihydrofolate. Dihydrofolate + NAD+ <=> Folate + NADH + H+ (R02235, EC 1.5.1.3). Catalysed by dihydrofolate reductase: folA.
- Folate <=> Dihydrofolate. Dihydrofolate + NADP+ <=> Folate + NADPH + H+ (R02236, EC 1.5.1.3). Catalysed by dihydrofolate reductase: folA.

Other genes on the map
- gcvP (RSP_2195): glycine dehydrogenase [K00281; EC 1.4.4.2]
- RSP_0962: Dihydrolipoamide dehydrogenase [K00382; EC 1.8.1.4]
- RSP_2968: dihydrolipoamide dehydrogenase [K00382; EC 1.8.1.4]
- gcvH (RSP_2194): glycine cleavage system H protein (predicted) [K02437]

Modules complete in this genome
- C1-unit interconversion, prokaryotes (M00140)
- Betaine biosynthesis, choline => betaine (M00555)
- Glycine cleavage system (M00621)
